# Carbon fixation in photosynthetic organisms - Salmonella enterica subsp. enterica serovar Paratyphi A ATCC9150
KEGG pathway spt00710
Organism: Salmonella enterica subsp. enterica serovar Paratyphi A ATCC9150 (Prokaryotes > Bacteria > Enterobacteria > Salmonella)
Genes are placed on KEGG's reference pathway by orthology. The organism may not use every step.
Class: Metabolism > Energy metabolism

## CAM (Crassulacean acid metabolism), dark (module M00168, complete in this genome)
1) Phosphoenolpyruvate + CO2 => Oxaloacetate. Orthophosphate + Oxaloacetate <=> H2O + Phosphoenolpyruvate + CO2 (R00345, EC 4.1.1.31). Catalysed by phosphoenolpyruvate carboxylase: ppc (SPA3957).
2) Oxaloacetate => (S)-Malate. (S)-Malate + NAD+ <=> Oxaloacetate + NADH + H+ (R00342, EC 1.1.1.37). Catalysed by malate dehydrogenase: mdh (SPA3226).

## Reductive pentose phosphate cycle (Calvin cycle) (module M00165, partly present)
1) CO2 + D-Ribulose 1,5-bisphosphate => 3-Phospho-D-glycerate. Reaction R00024. No gene is listed for this step.
2) 3-Phospho-D-glycerate => 3-Phospho-D-glyceroyl phosphate. ATP + 3-Phospho-D-glycerate <=> ADP + 3-Phospho-D-glyceroyl phosphate (R01512, EC 2.7.2.3). Catalysed by phosphoglycerate kinase: pgk (SPA2940).
3) 3-Phospho-D-glyceroyl phosphate => D-Glyceraldehyde 3-phosphate. D-Glyceraldehyde 3-phosphate + Orthophosphate + NAD+ <=> 3-Phospho-D-glyceroyl phosphate + NADH + H+ (R01061, EC 1.2.1.12). Catalysed by glyceraldehyde 3-phosphate dehydrogenase (phosphorylating): gapA (SPA1554).
4) D-Glyceraldehyde 3-phosphate <=> Glycerone phosphate (R01015, EC 5.3.1.1). Catalysed by triosephosphate isomerase (TIM): tpiA (SPA3924).
5) D-Glyceraldehyde 3-phosphate + Glycerone phosphate => D-Fructose 1,6-bisphosphate. D-Fructose 1,6-bisphosphate <=> Glycerone phosphate + D-Glyceraldehyde 3-phosphate (R01068, EC 4.1.2.13). Catalysed by fructose-bisphosphate aldolase, class II: fba (SPA2939); fructose-bisphosphate aldolase, class I: fbaB (SPA0711).
6) D-Fructose 1,6-bisphosphate => D-Fructose 6-phosphate. D-Fructose 1,6-bisphosphate + H2O <=> D-Fructose 6-phosphate + Orthophosphate (R00762, EC 3.1.3.11). Catalysed by fructose-1,6-bisphosphatase II: glpX (SPA3928); fructose-1,6-bisphosphatase I: fbp (SPA4235).
7) D-Fructose 6-phosphate + D-Glyceraldehyde 3-phosphate <=> D-Erythrose 4-phosphate + D-Xylulose 5-phosphate (R01067, EC 2.2.1.1). Catalysed by transketolase: tktB (SPA0395), SPA0523, SPA0524, tktA (SPA2947).
8) D-Erythrose 4-phosphate + Glycerone phosphate => Sedoheptulose 1,7-bisphosphate. Sedoheptulose 1,7-bisphosphate <=> Glycerone phosphate + D-Erythrose 4-phosphate (R01829, EC 4.1.2.13). Catalysed by fructose-bisphosphate aldolase, class II: fba; fructose-bisphosphate aldolase, class I: fbaB.
9) From the product of step 7: D-Erythrose 4-phosphate + D-Fructose 6-phosphate => Sedoheptulose 7-phosphate + D-Glyceraldehyde 3-phosphate. Sedoheptulose 7-phosphate + D-Glyceraldehyde 3-phosphate <=> D-Erythrose 4-phosphate + D-Fructose 6-phosphate (R08575, EC 2.2.1.2). Catalysed by transaldolase: talB (SPA0007), talA (SPA0396).
10) From the product of step 8: Sedoheptulose 1,7-bisphosphate => Sedoheptulose 7-phosphate. Reaction R01845. No gene is listed for this step.
11) Sedoheptulose 7-phosphate + D-Glyceraldehyde 3-phosphate <=> D-Ribose 5-phosphate + D-Xylulose 5-phosphate (R01641, EC 2.2.1.1). Catalysed by transketolase: tktB, SPA0523, SPA0524, tktA.
12) D-Ribose 5-phosphate <=> D-Ribulose 5-phosphate (R01056, EC 5.3.1.6). Catalysed by ribose 5-phosphate isomerase A: rpiA (SPA2934).
13) From the product of step 11: D-Xylulose 5-phosphate => D-Ribulose 5-phosphate. D-Ribulose 5-phosphate <=> D-Xylulose 5-phosphate (R01529, EC 5.1.3.1). Catalysed by ribulose-phosphate 3-epimerase: rpe (SPA3348), SPA3923.
14) D-Ribulose 5-phosphate => D-Ribulose 1,5-bisphosphate. ATP + D-Ribulose 5-phosphate <=> ADP + D-Ribulose 1,5-bisphosphate (R01523, EC 2.7.1.19). Catalysed by phosphoribulokinase: prkB (SPA3330).

## Further reactions
- Oxaloacetate => Phosphoenolpyruvate. ATP + Oxaloacetate <=> ADP + Phosphoenolpyruvate + CO2 (R00341, EC 4.1.1.49). Catalysed by phosphoenolpyruvate carboxykinase (ATP): pckA (SPA3365).
- (S)-Malate <=> Pyruvate + CO2. (S)-Malate + NADP+ <=> Pyruvate + CO2 + NADPH + H+ (R00216, EC 1.1.1.40). Catalysed by malate dehydrogenase (oxaloacetate-decarboxylating)(NADP+): maeB (SPA0397).

## Modules complete in this genome
- CAM (Crassulacean acid metabolism), dark (M00168)
